Pyruvate metabolism in Salmonella enterica subsp enterica serovar Agona str SH10GFN094
Subsystem of AGORA2 Salmonella enterica subsp enterica serovar Agona str SH10GFN094, a genome-scale metabolic model of Salmonella enterica subsp enterica serovar Agona str SH10GFN094, version 2.01. It holds 33 reactions and 64 genes.

1. S-(2-Hydroxyacyl)glutathione hydrolase
   Water + S-(2-Hydroxyacyl)glutathione <-> 2-Hydroxy carboxylate + Reduced glutathione  (cytosol)
   Genes: WP_000286123.1

2. Lactoylglutathione Lyase, EC 4.4.1.5
   Reduced glutathione + methylglyoxal -> (R)-S-lactoylglutathionate(1-)  (cytosol)
   Genes: WP_001237787.1 or F515_RS41420
   Rhea 19072; KEGG R02530; MetaNetX MNXR100355

3. Hydroxyacylglutathione Hydrolase, EC 3.1.2.6
   Water + (R)-S-lactoylglutathionate(1-) -> Reduced glutathione + proton + D-lactate  (cytosol)
   Genes: (F515_RS30440 or WP_001052773.1) or WP_000286123.1
   Rhea 25248; KEGG R01736; MetaNetX MNXR100353

4. D-Lactate dehydrogenase irreversible, EC 1.1.2.4, 1.1.2.5
   2 Ferricytochrome c + D-lactate -> 2 Ferrocytochrome C + 2 proton + Pyruvate  (cytosol)
   Genes: F515_RS42500 or F515_RS27390 or WP_000095234.1
   MetaNetX MNXR68632

5. 2-aceto-2-hydroxybutanoate synthase, EC 2.2.1.6
   2-Oxobutanoate + proton + Pyruvate -> (S)-2-Aceto-2-hydroxybutanoate + Carbon dioxide  (cytosol)
   Genes: WP_000168438.1
   MetaNetX MNXR76182

6. acetylenedicarboxylate carboxy-lyase (pyruvate-forming)
   Acetylenedicarboxylate + Water + proton <-> Carbon dioxide + Pyruvate  (cytosol)
   Genes: WP_001173237.1

7. D-Lactate Dehydrogenase, EC 1.1.1.28
   D-lactate + Nicotinamide adenine dinucleotide <-> proton + Nicotinamide adenine dinucleotide - reduced + Pyruvate  (cytosol)
   Genes: (WP_000095234.1 or F515_RS27390 or F515_RS42500) or (F515_RS42500 or F515_RS27390 or WP_000095234.1)
   Rhea 16372; KEGG R00704; MetaNetX MNXR101037

8. pyruvate formate lyase, EC 2.3.1.54
   Coenzyme A + Pyruvate -> Acetyl-CoA + Formate  (cytosol)
   Genes: (F515_RS25500 or F515_RS45915 or F515_RS25075) or (F515_RS25495 or F515_RS25090)
   MetaNetX MNXR4175

9. acetaldehyde dehydrogenase (acetylating), EC 1.2.1.10
   Acetaldehyde + Coenzyme A + Nicotinamide adenine dinucleotide <-> Acetyl-CoA + proton + Nicotinamide adenine dinucleotide - reduced  (cytosol)
   Genes: F515_RS38850 or F515_RS43010
   MetaNetX MNXR353

10. Acetyl-CoA:carbon-dioxide ligase (ADP-forming), EC 6.4.1.2
   Acetyl-CoA + Carboxybiotin-carboxyl-carrier protein -> Holocarboxylase (biotin covalent bound to Lys residue of apoC) + Malonyl-CoA  (cytosol)
   Genes: F515_RS39345 and F515_RS31375
   MetaNetX MNXR48676

11. Pyruvate-flavodoxin oxidoreductase (EC 1.2.7.-), EC 1.2.7.1
   Acetyl-CoA + Carbon dioxide + Reduced ferredoxin <-> Coenzyme A + Oxidized ferredoxin + proton + Pyruvate  (cytosol)
   Genes: F515_RS42515
   MetaNetX MNXR84837

12. pyruvate oxidase, EC 1.2.2.2
   Water + Pyruvate + Ubiquinone-8 -> Acetate + Carbon dioxide + Ubiquinol-8  (cytosol)
   Genes: F515_RS25265
   MetaNetX MNXR55841

13. acetate kinase, EC 2.7.2.1
   Acetate + ATP <-> Acetyl phosphate + ADP  (cytosol)
   Genes: (WP_000095689.1 or F515_RS45910 or F515_RS39500) or (WP_001001854.1 or F515_RS45910 or WP_000120647.1)
   MetaNetX MNXR390

14. acylphosphatase (2), EC 3.6.1.7
   Acetyl phosphate + Water -> Acetate + proton + hydrogenphosphate  (cytosol)
   Genes: F515_RS24785
   MetaNetX MNXR461

15. Pyrophosphate:acetate phosphotransferase
   Acetate + Diphosphate -> Acetyl phosphate + hydrogenphosphate  (cytosol)
   Genes: WP_000428749.1 or WP_000855343.1 or F515_RS29275 or F515_RS32450
   MetaNetX MNXR8294

16. phosphotransacetylase, EC 2.3.1.8
   Acetyl-CoA + hydrogenphosphate <-> Acetyl phosphate + Coenzyme A  (cytosol)
   Genes: WP_000086692.1 or F515_RS39495
   MetaNetX MNXR4502

17. pyruvate decarboxylase, EC 4.1.1.1
   proton + Pyruvate -> Acetaldehyde + Carbon dioxide  (cytosol)
   Genes: F515_RS39155 or F515_RS39155
   MetaNetX MNXR4550

18. pyruvate oxidase, EC 1.2.3.3
   proton + O2 + hydrogenphosphate + Pyruvate -> Acetyl phosphate + Carbon dioxide + Hydrogen peroxide  (cytosol)
   Genes: WP_000815324.1
   MetaNetX MNXR4372

19. D-lactate dehydrogenase, EC 1.1.2.4
   D-lactate + Ubiquinone-8 -> Pyruvate + Ubiquinol-8  (cytosol)
   Genes: WP_000095234.1 or F515_RS27390 or F515_RS42500
   MetaNetX MNXR69308

20. aldehyde dehydrogenase (aminoacetaldehyde, nad[c]), EC 1.2.1.3
   Aminoacetaldehyde + Water + Nicotinamide adenine dinucleotide <-> Glycine + 2 proton + Nicotinamide adenine dinucleotide - reduced  (cytosol)
   Genes: WP_000183988.1 or WP_001075642.1 or WP_000985847.1 or WP_000153505.1 or WP_001097674.1 or F515_RS33820
   MetaNetX MNXR27865

21. (R)-Acetoin racemase
   (R)-Acetoin <-> (S)-Acetoin  (cytosol)
   Genes: F515_RS46545 or F515_RS28455 or WP_000816286.1

22. 2-Oxogluterate synthase, EC 1.2.4.2, 1.8.1.4, 2.3.1.61
   Carbon dioxide + Nicotinamide adenine dinucleotide - reduced + Succinyl-CoA -> 2-Oxoglutarate + Coenzyme A + Nicotinamide adenine dinucleotide  (cytosol)
   Genes: F515_RS37105 or F515_RS37100 or WP_000972961.1
   MetaNetX MNXR595

23. alcohol dehydrogenase (glycerol), EC 1.1.1.1
   D-Glyceraldehyde + proton + Nicotinamide adenine dinucleotide - reduced <-> Glycerol + Nicotinamide adenine dinucleotide  (cytosol)
   Genes: F515_RS29180 or WP_000864936.1 or WP_000152567.1 or F515_RS43010 or F515_RS42095
   MetaNetX MNXR68334

24. 2-Hydroxyethylenedicarboxylate hydro-lyase
   enol-Oxaloacetate <-> Acetylenedicarboxylate + Water  (cytosol)
   Genes: WP_001173237.1

25. Lactaldehyde Dehydrogenase, EC 1.2.1.22
   Water + (S)-lactaldehyde + Nicotinamide adenine dinucleotide -> 2 proton + L-lactate + Nicotinamide adenine dinucleotide - reduced  (cytosol)
   Genes: F515_RS44275 or F515_RS28275
   Rhea 14280; KEGG R01446; MetaNetX MNXR101018

26. S lactate acetaldehyde lyase formate forming
   L-lactate -> Acetaldehyde + Formate  (cytosol)
   Genes: F515_RS30855

27. L-Lactate dehydrogenase, irreversible
   2 Ferricytochrome c + L-lactate -> 2 Ferrocytochrome C + 2 proton + Pyruvate  (cytosol)
   Genes: F515_RS37495

28. L-Lactate dehydrogenase (ubiquinone), EC 1.1.2.3
   L-lactate + Ubiquinone-8 -> Pyruvate + Ubiquinol-8  (cytosol)
   Genes: F515_RS37495
   MetaNetX MNXR55668

29. L-Lactate dehydrogenase (menaquinone), EC 1.1.2.3
   L-lactate + Menaquinone 8 -> Menaquinol 8 + Pyruvate  (cytosol)
   Genes: F515_RS37495
   MetaNetX MNXR69304

30. Lactaldehyde reductase (glycolaldehyde)
   glycolaldehyde + proton + Nicotinamide adenine dinucleotide - reduced <-> 1,2-Ethanediol + Nicotinamide adenine dinucleotide  (cytosol)
   Genes: WP_000013562.1 or WP_000009261.1 or F515_RS34600
   MetaNetX MNXR14888

31. Malic Enzyme (NADP), EC 1.1.1.40
   L-malate + Nicotinamide adenine dinucleotide phosphate -> Carbon dioxide + Nicotinamide adenine dinucleotide phosphate - reduced + Pyruvate  (cytosol)
   Genes: WP_000344299.1 or F515_RS38810
   Rhea 18256; KEGG R00216; MetaNetX MNXR101443

32. Methylglyoxal Synthase, EC 4.2.3.3
   Dihydroxyacetone phosphate -> methylglyoxal + hydrogenphosphate  (cytosol)
   Genes: WP_000424187.1 or F515_RS24820
   Rhea 17940; KEGG R01016; MetaNetX MNXR101551

33. phosphoenolpyruvate carboxylase, EC 4.1.1.31
   Carbon dioxide + Water + Phosphoenolpyruvate -> proton + Oxaloacetate + hydrogenphosphate  (cytosol)
   Genes: WP_001005548.1 or F515_RS37390